SRR9220193.asm1 (Gibbons-Lab/2021_microbiome_course_data): Energy Production and Conversion
Organism: an organism or community that the file does not name
5 reactions and 6 genes.
The model file names no subsystems; reactions are grouped by the subsystem or pathway that their identifiers have in BiGG, VMH, KEGG or MetaCyc, so a group may be only a fragment of its pathway.

reaction | equation | compartment | EC | gene rule | PMID
Salicin 6-phosphate glucohydrolase | H2O + Salicin 6-phosphate <=> 2-(Hydroxymethyl)phenol + Beta D glucose 6 phosphate | cytosol | - | k141_10_15 | -
Acetolactate synthase | H+ + Pyruvate + Thiamine diphosphate => CO2 + Hydroxy ethyl Thiamin diphosphate | cytosol | 2.2.1.6 | k141_180_55 and k141_180_56 | -
Glyceraldehyde-3-phosphate dehydrogenase | Glyceraldehyde 3-phosphate + NAD+ + Phosphate => 3-Phospho-D-glyceroyl phosphate + NADH + H+ | cytosol | - | k141_86_13 | -
Phosphofructokinase (s7p) | ATP + Sedoheptulose 7-phosphate => ADP + Sedoheptulose 1,7-bisphosphate + H+ | cytosol | - | k141_31_2 | -
Pyruvate:menaquinone oxidoreductase | H2O + Menaquinone 7 + Pyruvate => Acetate + CO2 + Menaquinol 7 | cytosol | - | k141_25_5 | -